De Novo Triacylglycerol Biosynthesis TG(22:0/20:3(5Z,8Z,11Z)/22:0) (PW171263)

Organism: Rattus norvegicus
Category: Metabolic
Propagated by homology from PW020617

Description
A triglyceride (TG, triacylglycerol, TAG, or triacylglyceride) is an ester derived from glycerol and three fatty acids. Triglycerides are the main constituents of body fat in humans and other animals, as well as vegetable fat. They are also present in the blood to enable the bidirectional transference of adipose fat and blood glucose from the liver, and are a major component of human skin oils. (Wikipedia) De novo biosynthesis of triglycerides is also known as the phosphatidic acid pathway, and it is mainly associated with the liver and adipose tissue. All membrane-localized enzymes are coloured dark green in the image. First, dihydroxyacetone phosphate (or glycerone phosphate) from glycolysis is used by the cytosolic enzyme glycerol-3-phosphate dehydrogenase [NAD(+)] to synthesize sn-glycerol 3-phosphate. Second, the mitochondrial outer membrane enzyme glycerol-3-phosphate acyltransferase esterifies an acyl-group to the sn-1 position of sn-glycerol 3-phosphate to form 1-acyl-sn-glycerol 3-phosphate (lysophosphatidic acid or LPA). The next three steps are localized to the endoplasmic reticulum membrane. The enzyme 1-acyl-sn-glycerol-3-phosphate acyltransferase converts LPA into phosphatidic acid (1,2-diacyl-sn-glycerol 3-phosphate) by esterifying an acyl-group to the sn-2 position of the glycerol backbone. Next, magnesium-dependent phosphatidate phosphatase catalyzes the conversion of phosphatidic acid into diacylglycerol. Last, the enzyme diacylglycerol O-acyltransferase synthesizes triacylglycerol from diacylglycerol and a fatty acyl-CoA.

Reactions among these elements
1. Dihydroxyacetone phosphate + NADH => Glycerol 3-phosphate + NAD; catalysed by Glycerol-3-phosphate dehydrogenase [NAD(+)], cytoplasmic
2. Docosanoyl-CoA + Glycerol 3-phosphate => Coenzyme A + LysoPA(22:0/0:0); catalysed by Glycerol-3-phosphate acyltransferase (Gpat2)
3. LysoPA(22:0/0:0) + Meadoyl-CoA => Coenzyme A + PA(22:0/20:3(5Z,8Z,11Z)); catalysed by 1-Acyl-sn-glycerol-3-phosphate acyltransferase
4. PA(22:0/20:3(5Z,8Z,11Z)) + Water => DG(22:0/20:3(5Z,8Z,11Z)/0:0) + Phosphate; catalysed by Phosphatidate phosphatase
5. DG(22:0/20:3(5Z,8Z,11Z)/0:0) + Docosanoyl-CoA => TG(22:0/20:3(5Z,8Z,11Z)/22:0) + Coenzyme A; catalysed by Diacylglycerol O-acyltransferase

Proteins
Glycerol-3-phosphate dehydrogenase [NAD(+)], cytoplasmic (Gpd1, Q5I0F4)

Metabolites
Coenzyme A; DG(22:0/20:3(5Z,8Z,11Z)/0:0); Dihydroxyacetone phosphate; Docosanoyl-CoA; Glycerol 3-phosphate; Hydrogen Ion; LysoPA(22:0/0:0); Meadoyl-CoA; NAD; NADH; PA(22:0/20:3(5Z,8Z,11Z)); Phosphate; TG(22:0/20:3(5Z,8Z,11Z)/22:0); Water